# Cardiolipin Biosynthesis CL(i-15:0/i-16:0/i-21:0/24:0) (PW604623)

Organism: Bos taurus
Category: Metabolic
Propagated by homology from PW466377

## Summary
Cardiolipin (CL) is an important component of the inner mitochondrial membrane where it constitutes about 20% of the total lipid composition. It is essential for the optimal function of numerous enzymes that are involved in mitochondrial energy metabolism (Wikipedia). Cardiolipin biosynthesis occurs mainly in the mitochondria, but there also exists an alternative synthesis route for CDP-diacylglycerol that takes place in the endoplasmic reticulum. This second route may supplement this pathway. All membrane-localized enzymes are coloured dark green in the image. First, dihydroxyacetone phosphate (or glycerone phosphate) from glycolysis is used by the cytosolic enzyme glycerol-3-phosphate dehydrogenase [NAD(+)] to synthesize sn-glycerol 3-phosphate. Second, the mitochondrial outer membrane enzyme glycerol-3-phosphate acyltransferase esterifies an acyl-group to the sn-1 position of sn-glycerol 3-phosphate to form 1-acyl-sn-glycerol 3-phosphate (lysophosphatidic acid or LPA). Third, the enzyme 1-acyl-sn-glycerol-3-phosphate acyltransferase converts LPA into phosphatidic acid (PA or 1,2-diacyl-sn-glycerol 3-phosphate) by esterifying an acyl-group to the sn-2 position of the glycerol backbone. PA is then transferred to the inner mitochondrial membrane to continue cardiolipin synthesis. Fourth, magnesium-dependent phosphatidate cytidylyltransferase catalyzes the conversion of PA into CDP-diacylglycerol. Fifth, CDP-diacylglycerol--glycerol-3-phosphate 3-phosphatidyltransferase synthesizes phosphatidylglycerophosphate (PGP). Sixth, phosphatidylglycerophosphatase and protein-tyrosine phosphatase dephosphorylates PGP to form phosphatidylglycerol (PG). Last, cardiolipin synthase catalyzes the synthesis of cardiolipin by transferring a phosphatidyl group from a second CDP-diacylglycerol to PG. It requires a divalent metal cation cofactor.

## Proteins
Glycerol-3-phosphate dehydrogenase [NAD(+)], cytoplasmic (GPD1, Q5EA88); Glycerol-3-phosphate dehydrogenase [NAD(+)], cytoplasmic (GPD1, Q2HJE6); Phosphatidate cytidylyltransferase 2 (CDS2, A0JNC1); CDP-diacylglycerol--glycerol-3-phosphate 3-phosphatidyltransferase, mitochondrial (PGS1, Q2KJ28); Glycerol-3-phosphate acyltransferase; 1-Acyl-sn-glycerol-3-phosphate acyltransferase epsilon; Phosphatidylglycerophosphatase and protein-tyrosine phosphatase 1; Cardiolipin synthase

## Genes in the diagram
GPAM, AGPAT4, PTPMT1, CRLS1

## Metabolites
CDP-DG(i-15:0/i-16:0); Coenzyme A; Cytidine monophosphate; Cytidine triphosphate; Dihydroxyacetone phosphate; Glycerol 3-phosphate; Hydrogen Ion; Isohexadecanoyl-CoA; Isopentadecanoyl-CoA; LysoPA(i-15:0/0:0); NAD; NADH; PG(16:0/16:0); Phosphate; Pyrophosphate; Water

## Reactions among these elements
1. Dihydroxyacetone phosphate + NADH => Glycerol 3-phosphate + NAD; catalyst: Glycerol-3-phosphate dehydrogenase [NAD(+)], cytoplasmic (GPD1)
2. Isopentadecanoyl-CoA + Glycerol 3-phosphate => Coenzyme A + LysoPA(i-15:0/0:0); catalyst: Glycerol-3-phosphate acyltransferase